One subsystem of Psychrobacter_sp__A36_bc80__testmultiplegenomes_RAST_fbamodel_SEED_model (TheMEMOLab/SalmonMicrobialGenomeAtlas_SMGA), a genome-scale metabolic model of Psychrobacter sp.: 4 reactions and 3 genes.
The model file names no subsystems; reactions are grouped by the subsystem or pathway that their identifiers have in BiGG, VMH, KEGG or MetaCyc, so a group may be only a fragment of its pathway.

reaction | equation | compartment | EC | gene rule | PMID
L-lysine,NADPH:oxygen oxidoreductase (6-hydroxylating) | NADPH + O2 + L-Lysine -> H2O + NADP + N6-Hydroxy-L-lysine | cytosol_0 | 1.14.13.59 | Psychrobacter_sp._A36_bc80__testmultiplegenomes.RAST.CDS.3021 | -
Acetyl-CoA:N6-hydroxy-L-lysine 6-acetyltransferase | Acetyl-CoA + N6-Hydroxy-L-lysine -> CoA + N6-Acetyl-N6-hydroxylysine | cytosol_0 | 2.3.1.102 | Psychrobacter_sp._A36_bc80__testmultiplegenomes.RAST.CDS.3020 | -
6-Amino-2-oxohexanoate cyclation | 2-Oxo-6-aminocaproate -> H2O + H+ + delta1-Piperideine-2-carboxylate | cytosol_0 | - | unknown gene | -
L-Lysine 2,3-aminomutase | L-Lysine <-> L-beta-Lysine | cytosol_0 | 5.4.3.2 | Psychrobacter_sp._A36_bc80__testmultiplegenomes.RAST.CDS.1607 | -

Subsystem: Lysine degradation